bsubtilis (hollowjellyfish0405/GEM-Analysis-gapseq-AlphaGEM-Zebrafish): CDP-diacylglycerol biosynthesis I
Organism: an organism or community that the file does not name
34 reactions and 2 genes.

reaction | equation | compartment | EC | gene rule | PMID
rxn00611_c0: sn-Glycerol-3-phosphate:NAD+ 2-oxidoreductase | H+ + NADH + Glycerone-phosphate -> NAD + Glycerol-3-phosphate | cytosol | 1.1.1.94 | sp_P46919_P46919 | -
rxn00612_c0: sn-Glycerol-3-phosphate:NADP+ 2-oxidoreductase | H+ + NADPH + Glycerone-phosphate -> NADP + Glycerol-3-phosphate | cytosol | 1.1.1.94 | sp_P46919_P46919 | -
rxn06141_c0: Acyl-CoA:2-acyl-sn-glycerol-3-phosphate O-acyltransferase | Acyl-CoA + 2-Acyl-sn-glycerol 3-phosphate -> H+ + CoA + 1,2-diacyl-sn-glycerol 3-phosphate | cytosol | 2.3.1.51 | - | -
rxn06043_c0: CTP:phosphatidate cytidyltransferase | CTP + 1,2-diacyl-sn-glycerol 3-phosphate <-> PPi + H+ + CDP-diacylglycerol | cytosol | 2.7.7.41 | sp_O31752_O31752 | -
rxn08083_c0: 1-tetradecanoyl-sn-glycerol 3-phosphate O-acyltransferase (n-C12:0) | H+ + Dodecanoyl-ACP + 1-dodecanoyl-sn-glycerol 3-phosphate -> ACP + 1,2-didodecanoyl-sn-glycerol 3-phosphate | cytosol | 2.3.1.51 | - | -
rxn08084_c0: 1-tetradecanoyl-sn-glycerol 3-phosphate O-acyltransferase (n-C14:0) | H+ + Myristoyl-ACP + 1-tetradecanoyl-sn-glycerol 3-phosphate <-> ACP + 1,2-ditetradecanoyl-sn-glycerol 3-phosphate | cytosol | 2.3.1.51 | - | -
rxn08307_c0: CDP-diacylglycerol synthetase (n-C14:0) | CTP + 1,2-ditetradecanoyl-sn-glycerol 3-phosphate -> PPi + H+ + CDP-1,2-ditetradecanoylglycerol | cytosol | 2.7.7.41 | sp_O31752_O31752 | -
rxn08306_c0: CDP-diacylglycerol synthetase (n-C12:0) | CTP + 1,2-didodecanoyl-sn-glycerol 3-phosphate -> PPi + H+ + CDP-1,2-didodecanoylglycerol | cytosol | 2.7.7.41 | sp_O31752_O31752 | -
rxn08085_c0: 1-tetradec-7-enoyl-sn-glycerol 3-phosphate O-acyltransferase (n-C14:1) | Tetradecenoyl-ACP + 1-tetradec-7-enoyl-sn-glycerol 3-phosphate -> ACP + 1,2-ditetradec-7-enoyl-sn-glycerol 3-phosphate | cytosol | 2.3.1.51 | - | -
rxn08308_c0: CDP-diacylglycerol synthetase (n-C14:1) | CTP + 1,2-ditetradec-7-enoyl-sn-glycerol 3-phosphate -> PPi + H+ + CDP-1,2-ditetradec-7-enoylglycerol | cytosol | 2.7.7.41 | sp_O31752_O31752 | -
rxn08086_c0: 1-hexadecanoyl-sn-glycerol 3-phosphate O-acyltransferase (n-C16:0) | Palmitoyl-ACP + 1-hexadecanoyl-sn-glycerol 3-phosphate -> ACP + 1,2-dihexadecanoyl-sn-glycerol 3-phosphate | cytosol | 2.3.1.51 | - | -
rxn08309_c0: CDP-diacylglycerol synthetase (n-C16:0) | CTP + 1,2-dihexadecanoyl-sn-glycerol 3-phosphate -> PPi + H+ + CDP-1,2-dihexadecanoylglycerol | cytosol | 2.7.7.41 | sp_O31752_O31752 | -
rxn08087_c0: 1-hexadec-7-enoyl-sn-glycerol 3-phosphate O-acyltransferase (n-C16:1) | Hexadecenoyl-ACP + 1-hexadec-9-enoyl-sn-glycerol 3-phosphate -> ACP + 1,2-dihexadec-9-enoyl-sn-glycerol 3-phosphate | cytosol | 2.3.1.51 | - | -
rxn08310_c0: CDP-diacylglycerol synthetase (n-C16:1) | CTP + 1,2-dihexadec-9-enoyl-sn-glycerol 3-phosphate -> PPi + H+ + CDP-1,2-dihexadec-9-enoylglycerol | cytosol | 2.7.7.41 | sp_O31752_O31752 | -
rxn08088_c0: 1-octadecanoyl-sn-glycerol 3-phosphate O-acyltransferase (n-C18:0) | H+ + Octadecanoyl-ACP + 1-octadecanoyl-sn-glycerol 3-phosphate -> ACP + 1,2-dioctadecanoyl-sn-glycerol 3-phosphate | cytosol | 2.3.1.51 | - | -
rxn08311_c0: CDP-diacylglycerol synthetase (n-C18:0) | CTP + 1,2-dioctadecanoyl-sn-glycerol 3-phosphate -> PPi + H+ + CDP-1,2-dioctadecanoylglycerol | cytosol | 2.7.7.41 | sp_O31752_O31752 | -
rxn08089_c0: 1-octadec-7-enoyl-sn-glycerol 3-phosphate O-acyltransferase (n-C18:1) | Octadecenoyl-ACP + 1-octadec-11-enoyl-sn-glycerol 3-phosphate -> ACP + 1,2-dioctadec-11-enoyl-sn-glycerol 3-phosphate | cytosol | 2.3.1.51 | - | -
rxn08312_c0: CDP-diacylglycerol synthetase (n-C18:1) | CTP + 1,2-dioctadec-11-enoyl-sn-glycerol 3-phosphate -> PPi + H+ + CDP-1,2-dioctadec-11-enoylglycerol | cytosol | 2.7.7.41 | sp_O31752_O31752 | -
rxn10211_c0: palmitoyl-1-acylglycerol-3-phosphate O-acyltransferase | Palmitoyl-CoA + 1-hexadecanoyl-sn-glycerol 3-phosphate -> CoA + 1,2-dihexadecanoyl-sn-glycerol 3-phosphate | cytosol | 2.3.1.51 | - | -
rxn10212_c0: myristoyl-1-acylglycerol-3-phosphate O-acyltransferase | H+ + Myristoyl-CoA + 1-tetradecanoyl-sn-glycerol 3-phosphate -> CoA + 1,2-ditetradecanoyl-sn-glycerol 3-phosphate | cytosol | 2.3.1.51 | - | -
rxn10213_c0: stearoyl-1-acylglycerol-3-phosphate O-acyltransferase | H+ + strcoa + 1-octadecanoyl-sn-glycerol 3-phosphate -> CoA + 1,2-dioctadecanoyl-sn-glycerol 3-phosphate | cytosol | 2.3.1.51 | - | -
rxn10214_c0: isoheptadecanoyl-1-acylglycerol-3-phosphate O-acyltransferase | fa11coa + 1-isoheptadecanoyl-sn-glycerol 3-phosphate -> H+ + CoA + 1,2-diisoheptadecanoyl-sn-glycerol 3-phosphate | cytosol | 2.3.1.51 | - | -
rxn10220_c0: isoheptadecanoyl-phosphatidate cytidylyltransferase | CTP + 1,2-diisoheptadecanoyl-sn-glycerol 3-phosphate <-> PPi + H+ + CDP-1,2-diisoheptadecanoylglycerol | cytosol | 2.7.7.41 | sp_O31752_O31752 | -
rxn10215_c0: anteisoheptadecanoyl-1-acylglycerol-3-phosphate O-acyltransferase | fa12coa + 1-anteisoheptadecanoyl-sn-glycerol 3-phosphate -> H+ + CoA + 1,2-dianteisoheptadecanoyl-sn-glycerol 3-phosphate | cytosol | 2.3.1.51 | - | -
rxn10221_c0: anteisoheptadecanoyl-phosphatidate cytidylyltransferase | CTP + 1,2-dianteisoheptadecanoyl-sn-glycerol 3-phosphate <-> PPi + H+ + CDP-1,2-dianteisoheptadecanoylglycerol | cytosol | 2.7.7.41 | sp_O31752_O31752 | -
rxn10216_c0: isotetradecanoyl-1-acylglycerol-3-phosphate O-acyltransferase | fa1coa + 1-isotetradecanoyl-sn-glycerol 3-phosphate -> H+ + CoA + 1,2-diisotetradecanoyl-sn-glycerol 3-phosphate | cytosol | 2.3.1.51 | - | -
rxn10222_c0: isotetradecanoyl-phosphatidate cytidylyltransferase | CTP + 1,2-diisotetradecanoyl-sn-glycerol 3-phosphate <-> PPi + H+ + CDP-1,2-diisotetradecanoylglycerol | cytosol | 2.7.7.41 | sp_O31752_O31752 | -
rxn10217_c0: isopentadecanoyl-1-acylglycerol-3-phosphate O-acyltransferase | fa3coa + 1-isopentadecanoyl-sn-glycerol 3-phosphate -> H+ + CoA + 1,2-diisopentadecanoyl-sn-glycerol 3-phosphate | cytosol | 2.3.1.51 | - | -
rxn10223_c0: isopentadecanoyl-phosphatidate cytidylyltransferase | CTP + 1,2-diisopentadecanoyl-sn-glycerol 3-phosphate <-> PPi + H+ + CDP-1,2-diisopentadecanoylglycerol | cytosol | 2.7.7.41 | sp_O31752_O31752 | -
rxn10218_c0: anteisopentadecanoyl-1-acylglycerol-3-phosphate O-acyltransferase | fa4coa + 1-anteisopentadecanoyl-sn-glycerol 3-phosphate -> H+ + CoA + 1,2-dianteisopentadecanoyl-sn-glycerol 3-phosphate | cytosol | 2.3.1.51 | - | -
rxn10224_c0: anteisopentadecanoyl-phosphatidate cytidylyltransferase | CTP + 1,2-dianteisopentadecanoyl-sn-glycerol 3-phosphate <-> PPi + H+ + CDP-1,2-dianteisopentadecanoylglycerol | cytosol | 2.7.7.41 | sp_O31752_O31752 | -
rxn10219_c0: isohexadecanoyl-1-acylglycerol-3-phosphate O-acyltransferase | fa6coa + 1-isohexadecanoyl-sn-glycerol 3-phosphate -> H+ + CoA + 1,2-diisohexadecanoyl-sn-glycerol 3-phosphate | cytosol | 2.3.1.51 | - | -
rxn10225_c0: isohexadecanoyl-phosphatidate cytidylyltransferase | CTP + 1,2-diisohexadecanoyl-sn-glycerol 3-phosphate <-> PPi + H+ + CDP-1,2-diisohexadecanoylglycerol | cytosol | 2.7.7.41 | sp_O31752_O31752 | -
rxn10457_c0: CDP-2-O-(3'-hydroxy)geranyl-3-O-geranyl-sn-glycerol synthase | CTP + 2-O-(3’-hydroxy)geranyl-3-O-geranyl-sn-glycerol -> PPi + CDP-2-O-(3’-hydroxy)geranyl-3-O-geranyl-sn-glycerol | cytosol | 2.7.7.41 | sp_O31752_O31752 | -

Genes: sp_P46919_P46919, sp_O31752_O31752